One subsystem of SRR9220408.asm1 (Gibbons-Lab/2021_microbiome_course_data), a genome-scale metabolic model of an organism or community that the file does not name: 40 reactions and 24 genes.
The model file names no subsystems; reactions are grouped by the subsystem or pathway that their identifiers have in BiGG, VMH, KEGG or MetaCyc, so a group may be only a fragment of its pathway.

reaction | equation | compartment | EC | gene rule | PMID
2-Acetolactate methylmutase | (S)-2-Acetolactate → 2-Oxo-3-hydroxyisovalerate | cytosol | - | k141_39_9 | -
(R)-2,3-Dihydroxy-3-methylbutanoate:NADP+ oxidoreductase | (R)-2,3-Dihydroxy-3-methylbutanoate + NADP+ ⇌ 2-Oxo-3-hydroxyisovalerate + H+ + NADPH | cytosol | - | k141_39_9 | -
2 methylbutanal dehydrogenase acid forming | 2 methylbutyraldehyde + H2O + NAD+ ⇌ 2 methyl butanoic acid + 2 H+ + NADH | cytosol | - | - | -
Acetolactate synthase | (S)-2-Acetolactate + Thiamine diphosphate ⇌ Hydroxy ethyl Thiamin diphosphate + Pyruvate | cytosol | 2.2.1.6 | k141_26_129 | -
O3-Acetyl-L-serine acetate-lyase (adding hydrogen sulfide) | O-Acetyl-L-serine + Reduced thioredoxin + Thiosulfate → Acetate + L-Cysteine + Sulfite + Oxidized thioredoxin + H+ | cytosol | - | k141_66_1 | -
Aspartate transaminase | 2-Oxoglutarate + L-Cysteine → L-Glutamate + Mercaptopyruvate | cytosol | - | k141_38_48 | -
Aminopeptidase | Ala L glu L + H2O ⇌ L-Alanine + L-Glutamate | cytosol | - | k141_1_36 | -
L-alanine dehydrogenase | L-Alanine + H2O + NAD+ → H+ + NADH + Ammonium + Pyruvate | cytosol | 1.4.1.1 | k141_44_114 | -
Aminopeptidase | Ala L asp L + H2O ⇌ L-Alanine + L-Aspartate | cytosol | - | k141_1_36 | -
Aminopeptidase | H2O + H+ + Met L ala L C8H16N2O3S ⇌ L-Alanine + L-Methionine | cytosol | - | k141_1_36 | -
Aminopeptidase | Gly asp L + H2O ⇌ L-Aspartate + Glycine | cytosol | - | k141_1_36 | -
Argininosuccinate synthase, reversible | L-Aspartate + ATP + L-Citrulline → AMP + N(omega)-(L-Arginino)succinate + Diphosphate + H+ | cytosol | - | k141_66_99 | -
Aminopeptidase | Gly asn L + H2O ⇌ L-Asparagine + Glycine | cytosol | - | k141_1_36 | -
Aminopeptidase | Gly glu L + H2O ⇌ L-Glutamate + Glycine | cytosol | - | k141_1_36 | -
Ornithine transacetylase | N2-Acetyl-L-ornithine + L-Glutamate ⇌ N-Acetyl-L-glutamate + Ornithine | cytosol | 2.3.1.35 | k141_66_94 | -
Ornithine carbamoyltransferase | Carbamoyl phosphate + Ornithine ⇌ L-Citrulline + H+ + Phosphate | cytosol | - | k141_66_97 | -
Aminopeptidase | Gly pro L C7H12N2O3 + H2O → Glycine + H+ + L-Proline | cytosol | - | k141_1_36 | -
Aminopeptidase | H2O + Proline-histidine-glutamine tripeptide → L-Glutamate + L-Histidine + L-Proline | cytosol | - | k141_1_36 | -
Aminopeptidase | H2O + Serine-glutamine-glycine tripeptide → L-Glutamate + Glycine + L-Serine | cytosol | - | k141_1_36 | -
Carbamoyl-phosphate synthase (glutamine-hydrolysing) | 2 ATP + L-Glutamine + H2O + Bicarbonate → 2 ADP + Carbamoyl phosphate + L-Glutamate + 2 H+ + Phosphate | cytosol | - | k141_23_60 and k141_23_61 | -
Chorismate synthase | 5-O-(1-Carboxyvinyl)-3-phosphoshikimate → Chorismate + Phosphate | cytosol | - | k141_44_93 | -
Cystathionine gamma-lyase | O-Acetyl-L-serine + L-Homocysteine → Acetate + L-Cystathionine + H+ | cytosol | - | k141_66_2 | -
3-dehydroquinate synthase | 2-Dehydro-3-deoxy-D-arabino-heptonate 7-phosphate → 3-Dehydroquinate + Phosphate | cytosol | - | k141_44_94 | -
Homoserine kinase | ATP + L-Homoserine → ADP + O-Phospho-L-homoserine + H+ | cytosol | - | k141_38_34 | -
3-isopropylmalate dehydrogenase | 3-Carboxy-2-hydroxy-4-methylpentanoate + NAD+ → (2S)-2-isopropyl-3-oxosuccinate + H+ + NADH | cytosol | - | k141_56_50 | -
(2S)-2-isopropyl-3-oxosuccinate decarboxylation (spontaneous) | (2S)-2-isopropyl-3-oxosuccinate + H+ → 4-Methyl-2-oxopentanoate + CO2 | cytosol | - | - | -
L-Histidinol NAD oxidoreductase | L-Histidinol + NAD+ → H+ + L-Histidinal + NADH | cytosol | - | k141_1_101 | -
L-Histidinal NAD oxidoreductase | H2O + L-Histidinal + NAD+ → 2 H+ + L-Histidine + NADH | cytosol | - | k141_1_101 | -
5-methyltetrahydropteroyltriglutamate methyltransferase | S-Adenosyl-L-homocysteine + H+ + 5 Methyltetrahydropteroyltri L glutamate C25H36N8O12 ⇌ S-Adenosyl-L-methionine + Tetrahydropteroyltri L glutamate C24H34N8O12 | cytosol | - | k141_6_5 | -
Pyridoxal-5-phosphate synthase | Glyceraldehyde 3-phosphate + L-Glutamine + Alpha-D-Ribose 5-phosphate → L-Glutamate + 3 H2O + H+ + Phosphate + Pyridoxal 5'-phosphate | cytosol | - | k141_66_12 and k141_66_13 | -
Pyridoxal-5-phosphate synthase | Glyceraldehyde 3-phosphate + L-Glutamine + D-Ribulose 5-phosphate → L-Glutamate + 3 H2O + H+ + Phosphate + Pyridoxal 5'-phosphate | cytosol | - | k141_66_12 and k141_66_13 | -
Phosphoribosyl-ATP pyrophosphatase | H2O + 1-(5-Phosphoribosyl)-ATP → Diphosphate + 1-(5-Phosphoribosyl)-AMP + H+ | cytosol | - | k141_8_16 | -
2 oxobutanoyl coa phosphotransacetylation | 2-Methylbutanoyl-CoA + Phosphate → 2 methylbutanoyl p + CoA | cytosol | - | k141_24_26 | -
2 methylbutanoyl p acyl kinase | 2 methylbutanoyl p + ADP → 2 methyl butanoic acid + ATP | cytosol | - | k141_24_25 | -
Isovaleryl coa phosphotransacetylation | Isovaleryl-CoA + Phosphate → CoA + Isovaleryl phosphate | cytosol | - | k141_24_26 | -
Isovaleryl p acyl kinase | ADP + Isovaleryl phosphate → 3 methylbutanoic acid + ATP | cytosol | - | k141_24_25 | -
Isobutyryl phosphotransacetylase | Isobutyryl-CoA + Phosphate → CoA + Isobutyryl phosphate | cytosol | - | k141_24_26 | -
Isobutyryl p acyl kinase | ADP + Isobutyryl phosphate → 2 methylpropanoic acid + ATP | cytosol | - | k141_24_25 | -
2 methylpropanoic acid transport H symport | 2 methylpropanoic acid [cytosol] + H+ [cytosol] ⇌ 2 methylpropanoic acid [extracellular space] + H+ [extracellular space] | several | - | - | -
Phospho-threonine phosphatase | H2O + L-Threonine O-3-phosphate ⇌ Phosphate + L-Threonine | cytosol | - | k141_19_15 | -

Genes: k141_39_9, k141_24_25, k141_26_129, k141_66_1, k141_44_114, k141_1_36, k141_66_99, k141_38_48, k141_23_60, k141_23_61, k141_44_93, k141_66_2, k141_44_94, k141_38_34, k141_56_50, k141_1_101, k141_6_5, k141_66_97, k141_66_94, k141_66_12, k141_66_13, k141_8_16, k141_24_26, k141_19_15

Subsystem: Amino Acid Metabolism